Histidine metabolism in Lacticaseibacillus rhamnosus
Subsystem of Lactobacillus rhamnosus strain Lrh23 (Tjmoutinho/Lactobacillus), a genome-scale metabolic model of Lacticaseibacillus rhamnosus. It holds 15 reactions and 15 genes.
The model file names no subsystems; reactions are grouped by the subsystem or pathway that their identifiers have in BiGG, VMH, KEGG or MetaCyc, so a group may be only a fragment of its pathway.

- 2-Oxoglutarate + L-histidinol-phosphate ⇌ L-Glutamate + imidazole acetol-phosphate in the cytosol. 5-Amino-2-oxopentanoate:2-oxoglutarate aminotransferase (EC 2.6.1.9), encoded by 47715_._143_._peg_._1331 or 47715_._143_._peg_._2575.
- H2O + N-Formyl-L-glutamate ⇌ L-Glutamate + Formate in the cytosol. N-Formyl-L-glutamate amidohydrolase (EC 3.5.1.68), encoded by 47715_._143_._peg_._1449.
- L-Glutamate + Formamide → H2O + N-Formimino-L-glutamate in the cytosol. N-Formimino-L-glutamate formiminohydrolase (EC 3.5.3.8), encoded by 47715_._143_._peg_._1162.
- L-Glutamate + 5-Formiminotetrahydrofolate ⇌ Tetrahydrofolate + N-Formimino-L-glutamate in the cytosol. 5-Formiminotetrahydrofolate:L-glutamate N-formiminotransferase (EC 2.1.2.5), encoded by 47715_._143_._peg_._1239.
- H2O + N-Formyl-L-aspartate ⇌ L-Aspartate + Formate in the cytosol. N-Formyl-L-aspartate amidohydrolase (EC 3.5.1.15, 3.5.1.8), encoded by 47715_._143_._peg_._114.
- ATP + PRPP → PPi + H+ + Phosphoribosyl-ATP in the cytosol. 1-(5-phospho-D-ribosyl)-ATP:diphosphate phospho-alpha-D-ribosyl-transferase (EC 2.4.2.17), encoded by 47715_._143_._peg_._1330.
- H2O + Phosphoribosyl-ATP → PPi + 2 H+ + Phosphoribosyl-AMP in the cytosol. Phosphoribosyl-ATP pyrophosphohydrolase (EC 3.6.1.31), encoded by (47715_._143_._peg_._2573 or 47715_._143_._peg_._2574) and 47715_._143_._peg_._2573.
- H2O + Phosphoribosyl-AMP ⇌ phosphoribosylformiminoaicar-phosphate in the cytosol. 1-(5-phospho-D-ribosyl)-AMP 1,6-hydrolase (EC 3.5.4.19), encoded by (47715_._143_._peg_._2573 or 47715_._143_._peg_._2574) and 47715_._143_._peg_._2573.
- H+ + phosphoribosylformiminoaicar-phosphate ⇌ phosphoribulosylformimino-AICAR-phosphate in the cytosol. N-(5'-Phospho-D-ribosylformimino)-5-amino-1- (5''-phospho-D-ribosyl)-4-imidazolecarboxamide ketol-isomerase (EC 5.3.1.16), encoded by 47715_._143_._peg_._2571.
- L-Glutamine + phosphoribulosylformimino-AICAR-phosphate → L-Glutamate + 2 H+ + D-erythro-imidazol-glycerol-phosphate + AICAR in the cytosol. Imidazole-glycerol-3-phosphate synthase (EC 2.4.2.-, 4.1.3.-, 4.3.2.10), encoded by 47715_._143_._peg_._2572.
- D-erythro-imidazol-glycerol-phosphate → H2O + imidazole acetol-phosphate in the cytosol. D-erythro-1-(Imidazol-4-yl)glycerol 3-phosphate hydro-lyase (EC 4.2.1.19), encoded by 47715_._143_._peg_._2569.
- H2O + L-histidinol-phosphate → Phosphate + L-Histidinol in the cytosol. L-Histidinol-phosphate phosphohydrolase (EC 3.1.3.15), encoded by 47715_._143_._peg_._2270.
- NAD + L-Histidinol ⇌ NADH + H+ + L-Histidinal in the cytosol. L-Histidinol:NAD+ oxidoreductase (EC 1.1.1.23), encoded by 47715_._143_._peg_._1328 or 47715_._143_._peg_._1328.
- H2O + NAD + L-Histidinal → NADH + 2 H+ + L-Histidine in the cytosol. L-Histidinal:NAD+ oxidoreductase (EC 1.1.1.23), encoded by 47715_._143_._peg_._1328 or 47715_._143_._peg_._1328.
- H2O + Anserine ⇌ beta-Alanine + 1-Methylhistidine in the cytosol. beta-Alanyl-N(pai)-methyl-L-histidine hydrolase (EC 3.4.13.20, 3.4.13.5), encoded by 47715_._143_._peg_._1713.